Pathway: Sulfur relay system - Streptomyces sp. HP-A2021
KEGG pathway sthp04122
Organism: Streptomyces sp. HP-A2021 (Prokaryotes > Bacteria > Actinomycetota > Streptomyces)
Genes are placed on KEGG's reference pathway by orthology. The organism may not use every step.
Only part of this genome's gene assignments is listed here.
Class: Genetic Information Processing > Folding, sorting and degradation

Genes:
  thiS (MQE23_32510): sulfur carrier protein [K03154]
  moaC (MQE23_26040): cyclic pyranopterin monophosphate synthase [K03637; EC 4.6.1.17]
  moaA (MQE23_34355): GTP 3',8-cyclase [K03639; EC 4.1.99.22]
